A KEGG organism pathway
Organism: Bacillus amyloliquefaciens LL3 (Prokaryotes > Bacteria > Bacilli > Bacillus)
Projected from a reference pathway through KEGG orthologs, so not all of it need apply to this organism.

Reaction sequence 1
1. L-Glutamyl-tRNA(Glu) => (S)-4-Amino-5-oxopentanoate. L-Glutamyl-tRNA(Glu) + NADPH + H+ <=> (S)-4-Amino-5-oxopentanoate + tRNA(Glu) + NADP+ (R04109, EC 1.2.1.70). Catalysed by glutamyl-tRNA reductase: LL3_02903.
2. (S)-4-Amino-5-oxopentanoate => 5-Aminolevulinate. 5-Aminolevulinate <=> (S)-4-Amino-5-oxopentanoate (R02272, EC 5.4.3.8). Catalysed by glutamate-1-semialdehyde 2,1-aminomutase: gsaB (LL3_00942), hemL (LL3_02898).
3. 5-Aminolevulinate => Porphobilinogen. 2 5-Aminolevulinate <=> Porphobilinogen + 2 H2O (R00036, EC 4.2.1.24). Catalysed by porphobilinogen synthase: hemB (LL3_02899).
4. Porphobilinogen => Hydroxymethylbilane. 4 Porphobilinogen + H2O <=> Hydroxymethylbilane + 4 Ammonia (R00084, EC 2.5.1.61). Catalysed by hydroxymethylbilane synthase: hemC (LL3_02901).
5. Hydroxymethylbilane => Uroporphyrinogen III. Hydroxymethylbilane <=> Uroporphyrinogen III + H2O (R03165, EC 4.2.1.75). Catalysed by uroporphyrinogen-III synthase: hemD (LL3_01319), hemD (LL3_02900); uroporphyrinogen III methyltransferase / synthase: nasF (LL3_00306).
6. Uroporphyrinogen III => Coproporphyrinogen III. Uroporphyrinogen III <=> Coproporphyrinogen III + 4 CO2 (R03197, EC 4.1.1.37). Catalysed by uroporphyrinogen decarboxylase: hemE (LL3_01101).
7. Coproporphyrinogen III => Coproporphyrin III. Coproporphyrinogen III + 3 Oxygen <=> Coproporphyrin III + 3 Hydrogen peroxide (R04178, EC 1.3.3.15). Catalysed by protoporphyrinogen/coproporphyrinogen III oxidase: hemY (LL3_01103).
8. Coproporphyrin III => Fe-coproporphyrin III. Fe-coproporphyrin III + 2 H+ <=> Coproporphyrin III + Fe2+ (R11329, EC 4.99.1.9). Catalysed by protoporphyrin/coproporphyrin ferrochelatase: hemH (LL3_01102).
9. Fe-coproporphyrin III => Heme. Fe-coproporphyrin III + 2 Hydrogen peroxide <=> Heme + 2 CO2 + 4 H2O (R11522, EC 1.3.98.5). Catalysed by hydrogen peroxide-dependent heme synthase: ywfI (LL3_03911).

Reaction sequence 2
1. L-Glutamyl-tRNA(Glu) => (S)-4-Amino-5-oxopentanoate. Reaction R04109 (LL3_02903), as in step 1 of reaction sequence 1.
2. (S)-4-Amino-5-oxopentanoate => 5-Aminolevulinate. Reaction R02272 (gsaB, hemL), as in step 2 of reaction sequence 1.
3. 5-Aminolevulinate => Porphobilinogen. Reaction R00036 (hemB), as in step 3 of reaction sequence 1.
4. Porphobilinogen => Hydroxymethylbilane. Reaction R00084 (hemC), as in step 4 of reaction sequence 1.
5. Hydroxymethylbilane => Uroporphyrinogen III. Reaction R03165 (hemD, nasF), as in step 5 of reaction sequence 1.
6. Uroporphyrinogen III => Precorrin 2. 2 S-Adenosyl-L-methionine + Uroporphyrinogen III <=> 2 S-Adenosyl-L-homocysteine + Precorrin 2 (R03194, EC 2.1.1.107). Catalysed by uroporphyrin-III C-methyltransferase: sumT (LL3_01720); uroporphyrinogen III methyltransferase / synthase: nasF.
7. Precorrin 2 => Sirohydrochlorin. Precorrin 2 + NAD+ <=> Sirohydrochlorin + NADH + H+ (R03947, EC 1.3.1.76). Catalysed by precorrin-2 dehydrogenase: sirC (LL3_01722).
8. Sirohydrochlorin => Siroheme. Siroheme + 2 H+ <=> Fe2+ + Sirohydrochlorin (R02864, EC 4.99.1.4). Catalysed by sirohydrochlorin ferrochelatase: sirB (LL3_01721).

Reaction sequence 3 (genes listed for only part of it)
1. L-Glutamate => L-Glutamyl-tRNA(Glu). Reaction R05578. No gene is listed for this step.
2. L-Glutamyl-tRNA(Glu) => (S)-4-Amino-5-oxopentanoate. Reaction R04109 (LL3_02903), as in step 1 of reaction sequence 1.
3. (S)-4-Amino-5-oxopentanoate => 5-Aminolevulinate. Reaction R02272 (gsaB, hemL), as in step 2 of reaction sequence 1.
4. 5-Aminolevulinate => Porphobilinogen. Reaction R00036 (hemB), as in step 3 of reaction sequence 1.
5. Porphobilinogen => Hydroxymethylbilane. Reaction R00084 (hemC), as in step 4 of reaction sequence 1.
6. Hydroxymethylbilane => Uroporphyrinogen III. Reaction R03165 (hemD, nasF), as in step 5 of reaction sequence 1.
7. Uroporphyrinogen III => Coproporphyrinogen III. Reaction R03197 (hemE), as in step 6 of reaction sequence 1.
8. Coproporphyrinogen III => Protoporphyrinogen IX. Coproporphyrinogen III + 2 S-Adenosyl-L-methionine <=> Protoporphyrinogen IX + 2 CO2 + 2 L-Methionine + 2 5'-Deoxyadenosine (R06895, EC 1.3.98.3). Catalysed by oxygen-independent coproporphyrinogen III oxidase: hemZ (LL3_01068), hemN (LL3_02745).
9. Protoporphyrinogen IX => Protoporphyrin. Protoporphyrinogen IX + 3 Oxygen <=> Protoporphyrin + 3 Hydrogen peroxide (R03222, EC 1.3.3.4). Catalysed by protoporphyrinogen/coproporphyrinogen III oxidase: hemY.
10. Protoporphyrin => Heme. Protoporphyrin + Fe2+ <=> Heme + 2 H+ (R00310, EC 4.98.1.1). Catalysed by protoporphyrin/coproporphyrin ferrochelatase: hemH.

Further reactions
Cob(II)yrinate a,c diamide => Adenosyl cobyrinate a,c diamide. 2 ATP + 2 Cob(II)yrinate a,c diamide + [Reduced NADPH---hemoprotein reductase] <=> 2 Triphosphate + 2 Adenosyl cobyrinate a,c diamide + [Oxidized NADPH---hemoprotein reductase] (R12184, EC 2.5.1.17). Catalysed by cob(I)alamin adenosyltransferase: yvqK (LL3_03438).
Cob(I)yrinate a,c diamide => Adenosyl cobyrinate a,c diamide. Cob(I)yrinate a,c diamide + ATP <=> Adenosyl cobyrinate a,c diamide + Triphosphate (R05220, EC 2.5.1.17). Catalysed by cob(I)alamin adenosyltransferase: yvqK.
Uroporphyrinogen I => Coproporphyrinogen I. Uroporphyrinogen I <=> Coproporphyrinogen I + 4 CO2 (R04972, EC 4.1.1.37). Catalysed by uroporphyrinogen decarboxylase: hemE.
Heme => Heme O. Heme + H2O + trans,trans-Farnesyl diphosphate <=> Heme O + Diphosphate (R07411, EC 2.5.1.141). Catalysed by heme o synthase: LL3_00852, LL3_00853, ctaB (LL3_01643).
Heme O => Heme A. Heme O + H2O + 2 Acceptor <=> Heme A + 2 Reduced acceptor (R07412, EC 1.17.99.9). Catalysed by heme a synthase: ctaA (LL3_01642).
Heme => 5-Oxo-delta-bilirubin + Fe2+. Heme + 5 Reduced acceptor + 4 Oxygen <=> 5-Oxo-delta-bilirubin + Fe2+ + Formaldehyde + 5 Acceptor + 4 H2O (R10468, EC 1.14.99.48). Catalysed by heme oxygenase (staphylobilin-producing): yetG (LL3_00735).
Cob(I)alamin => Cobamide coenzyme. ATP + Cob(I)alamin <=> Triphosphate + Cobamide coenzyme (R01492, EC 2.5.1.17). Catalysed by cob(I)alamin adenosyltransferase: yvqK.
Cobinamide => Adenosyl cobinamide. ATP + Cobinamide <=> Triphosphate + Adenosyl cobinamide (R07268, EC 2.5.1.17). Catalysed by cob(I)alamin adenosyltransferase: yvqK.

Name of this pathway: Porphyrin metabolism - Bacillus amyloliquefaciens LL3
KEGG pathway bql00860
Class: Metabolism > Metabolism of cofactors and vitamins

Modules complete in this genome
Siroheme biosynthesis, glutamyl-tRNA => siroheme (M00846)
Heme biosynthesis, bacteria, glutamyl-tRNA => coproporphyrin III => heme (M00926)
